One subsystem of EMBL GEMs Stenotrophomonas maltophilia K279a, a genome-scale metabolic model of Stenotrophomonas maltophilia K279a: 137 reactions and 117 genes.
The model file names no subsystems; reactions are grouped by the subsystem or pathway that their identifiers have in BiGG, VMH, KEGG or MetaCyc, so a group may be only a fragment of its pathway.

1. 4-aminobenzoate synthase, EC 4.1.3.38
   4-amino-4-deoxychorismate → 4-Aminobenzoate + H+ + Pyruvate  (cytosol)
   Genes: WP_012479292.1

2. Dihydropteroate synthase, EC 2.5.1.15
   4-Aminobenzoate + 6-hydroxymethyl-dihydropterin pyrophosphate → Dihydropteroate + Diphosphate  (cytosol)
   Genes: WP_012479732.1

3. Dihydrofolate synthase, EC 6.3.2.17
   ATP + Dihydropteroate + L-Glutamate → ADP + 7,8-Dihydrofolate + H+ + Phosphate  (cytosol)
   Genes: WP_012479252.1

4. Dihydrofolate reductase, EC 1.5.1.3
   7,8-Dihydrofolate + H+ + NADPH ⇌ NADP+ + 5,6,7,8-Tetrahydrofolate  (cytosol)
   Genes: K7574_RS17720 or K7574_RS03635

5. 1-deoxy-D-xylulose 5-phosphate synthase, EC 2.2.1.7
   Glyceraldehyde 3-phosphate + H+ + Pyruvate → CO2 + 1-deoxy-D-xylulose 5-phosphate  (cytosol)
   Genes: WP_012480865.1

6. 1-deoxy-D-xylulose reductoisomerase, EC 1.1.1.267
   1-deoxy-D-xylulose 5-phosphate + H+ + NADPH → 2-C-methyl-D-erythritol 4-phosphate + NADP+  (cytosol)
   Genes: K7574_RS06675

7. 2-C-methyl-D-erythritol 4-phosphate cytidylyltransferase, EC 2.7.7.60
   2-C-methyl-D-erythritol 4-phosphate + CTP + H+ → 4-(cytidine 5'-diphospho)-2-C-methyl-D-erythritol + Diphosphate  (cytosol)
   Genes: ispD

8. 4-(cytidine 5'-diphospho)-2-C-methyl-D-erythritol kinase, EC 2.7.1.148
   4-(cytidine 5'-diphospho)-2-C-methyl-D-erythritol + ATP → 2-phospho-4-(cytidine 5'-diphospho)-2-C-methyl-D-erythritol + ADP + H+  (cytosol)
   Genes: WP_044569544.1

9. 2-C-methyl-D-erythritol 2,4-cyclodiphosphate synthase, EC 4.6.1.12
   2-phospho-4-(cytidine 5'-diphospho)-2-C-methyl-D-erythritol → 2-C-methyl-D-erythritol 2,4-cyclodiphosphate + CMP  (cytosol)
   Genes: ispF

10. 2C-methyl-D-erythritol 2,4 cyclodiphosphate dehydratase
   2-C-methyl-D-erythritol 2,4-cyclodiphosphate + NADH → 1-hydroxy-2-methyl-2-(E)-butenyl 4-diphosphate + H2O + NAD+  (cytosol)
   Genes: WP_005409065.1

11. 1-hydroxy-2-methyl-2-(E)-butenyl 4-diphosphate reductase (dmpp), EC 1.17.1.2
   H+ + 1-hydroxy-2-methyl-2-(E)-butenyl 4-diphosphate + NADH → Dimethylallyl diphosphate + H2O + NAD+  (cytosol)
   Genes: ispH or rpsA

12. Dimethylallyltranstransferase, EC 2.5.1.1
   Dimethylallyl diphosphate + Isopentenyl diphosphate → Geranyl diphosphate + Diphosphate  (cytosol)
   Genes: WP_012480920.1

13. Geranyltranstransferase, EC 2.5.1.10
   Geranyl diphosphate + Isopentenyl diphosphate → Farnesyl diphosphate + Diphosphate  (cytosol)
   Genes: WP_012480920.1

14. Heme O synthase, EC 2.5.1.-
   Farnesyl diphosphate + H2O + Protoheme → Heme O + Diphosphate  (cytosol)
   Genes: cyoE

15. Octaprenyl pyrophosphate synthase, EC 2.5.1.90
   Farnesyl diphosphate + 5 Isopentenyl diphosphate → All-trans-Octaprenyl diphosphate + 5 Diphosphate  (cytosol)
   Genes: K7574_RS05405

16. 1,4-dihydroxy-2-naphthoate octaprenyltransferase
   1,4-Dihydroxy-2-naphthoate + All-trans-Octaprenyl diphosphate → 2-Demethylmenaquinone 8 + CO2 + H+ + Diphosphate  (cytosol)

17. S-adenosylmethione:2-demethylmenaquinone methyltransferase
   2-Demethylmenaquinone 8 + S-Adenosyl-L-methionine → S-Adenosyl-L-homocysteine + H+ + Menaquinone 8  (cytosol)
   Genes: WP_012481297.1

18. L-aspartate oxidase
   L-Aspartate + Menaquinone 8 → H+ + Iminoaspartate + Menaquinol 8  (cytosol)

19. Quinolinate synthase, EC 2.5.1.72
   Dihydroxyacetone phosphate + Iminoaspartate → 2 H2O + Phosphate + Quinolinate  (cytosol)

20. Nicotinate-nucleotide diphosphorylase (carboxylating), EC 2.4.2.19
   2 H+ + 5-Phospho-alpha-D-ribose 1-diphosphate + Quinolinate → CO2 + Nicotinate D-ribonucleotide + Diphosphate  (cytosol)
   Genes: nadC

21. Hydroxybenzoate octaprenyltransferase, EC 2.5.1.39
   4-Hydroxybenzoate + All-trans-Octaprenyl diphosphate → 3-Octaprenyl-4-hydroxybenzoate + Diphosphate  (cytosol)
   Genes: ubiA

22. Octaprenyl-hydroxybenzoate decarboxylase, EC 4.1.1.98
   3-Octaprenyl-4-hydroxybenzoate + H+ → 2-Octaprenylphenol + CO2  (cytosol)

23. 2-Octaprenylphenol hydroxylase
   2-Octaprenylphenol + 0.5 O2 → 2-Octaprenyl-6-hydroxyphenol  (cytosol)
   Genes: ubiB

24. Undecaprenyl diphosphate synthase, EC 2.5.1, 2.5.1.31, 2.5.1.
   Farnesyl diphosphate + 8 Isopentenyl diphosphate → 8 Diphosphate + Undecaprenyl diphosphate  (cytosol)
   Genes: uppS

25. 1-hydroxy-2-methyl-2-(E)-butenyl 4-diphosphate reductase (ipdp), EC 1.17.1.2
   H+ + 1-hydroxy-2-methyl-2-(E)-butenyl 4-diphosphate + NADH → H2O + Isopentenyl diphosphate + NAD+  (cytosol)
   Genes: ispH or rpsA

26. Pyridoxine 5'-phosphate synthase
   1-deoxy-D-xylulose 5-phosphate + NAD+ + O-Phospho-4-hydroxy-L-threonine → CO2 + H+ + 2 H2O + NADH + Pyridoxine 5'-phosphate + Phosphate  (cytosol)
   Genes: WP_005408140.1 and WP_012478632.1

27. Pyridoxine 5'-phosphate oxidase, EC 1.4.3.5
   O2 + Pyridoxine 5'-phosphate → Hydrogen peroxide + Pyridoxal 5'-phosphate  (cytosol)
   Genes: WP_012480849.1 or WP_012481012.1

28. D-alanine transaminase
   D-Alanine + Pyridoxal 5'-phosphate → Pyridoxamine 5'-phosphate + Pyruvate  (cytosol)
   Genes: WP_005408051.1

29. Hypothetical enyme, EC 3.1.3.74
   H2O + Pyridoxamine 5'-phosphate → Phosphate + Pyridoxamine  (cytosol)

30. Pyridoxamine kinase, EC 2.7.1.35
   ATP + Pyridoxamine → ADP + H+ + Pyridoxamine 5'-phosphate  (cytosol)
   Genes: pdxY

31. Pyridoxamine 5'-phosphate oxidase, EC 1.4.3.5
   H2O + O2 + Pyridoxamine 5'-phosphate → Hydrogen peroxide + Ammonium + Pyridoxal 5'-phosphate  (cytosol)
   Genes: WP_012480849.1 or WP_012481012.1

32. Alanine transaminase
   L-Alanine + Pyridoxal 5'-phosphate → Pyridoxamine 5'-phosphate + Pyruvate  (cytosol)
   Genes: WP_005408051.1

33. Thiazole phosphate synthesis
   ATP + L-Cysteine + 1-deoxy-D-xylulose 5-phosphate + L-Tyrosine → 4-Methyl-5-(2-phosphoethyl)-thiazole + L-Alanine + AMP + CO2 + H+ + H2O + Diphosphate + 4-Hydroxy-benzyl alcohol  (cytosol)
   Genes: WP_012479140.1

34. Thiamine-phosphate diphosphorylase, EC 2.5.1.3
   2-Methyl-4-amino-5-hydroxymethylpyrimidine diphosphate + 4-Methyl-5-(2-phosphoethyl)-thiazole + H+ → Diphosphate + Thiamin monophosphate  (cytosol)
   Genes: WP_012479755.1

35. Thiamine-phosphate kinase, EC 2.7.4.16
   ATP + Thiamin monophosphate → ADP + Thiamine diphosphate  (cytosol)
   Genes: WP_012479140.1

36. Thiamin pyrophosphatase, EC 3.6.1.15
   H2O + Thiamine diphosphate → H+ + Phosphate + Thiamin monophosphate  (cytosol)
   Genes: K7574_RS10170

37. Thiazole phosphate synthesis
   ATP + Dehydroglycine + 1-deoxy-D-xylulose 5-phosphate + H+ + IscS with bound sulfur + NADPH → 4-Methyl-5-(2-phosphoethyl)-thiazole + AMP + CO2 + 2 H2O + IscS sulfur acceptor protein + NADP+ + Diphosphate  (cytosol)

38. ISC Cysteine desulfuration
   L-Cysteine + IscS sulfur acceptor protein → L-Alanine + IscS with bound sulfur  (cytosol)
   Genes: WP_012481505.1

39. MoaD sulfuration (nadh, assumed)
   IscS with bound sulfur + MoaD Protein with bound AMP + NADH → AMP + IscS sulfur acceptor protein + MoaD Protein with thiocarboxylate + NAD+  (cytosol)

40. Molybdopterin synthase
   Cyclic pyranopterin monophosphate + Cu2+ + 2 MoaD Protein with thiocarboxylate → 5 H+ + 2 MoaD Protein with carboxylate + Molybdopterin  (cytosol)

41. Molybdopterin synthase sulfurylase
   ATP + H+ + MoaD Protein with carboxylate → MoaD Protein with bound AMP + Diphosphate  (cytosol)
   Genes: WP_005410287.1

42. Molybdopterin adenylyltransferase, EC 2.7.7.75
   ATP + H+ + Molybdopterin → Adenylated molybdopterin + Diphosphate  (cytosol)
   Genes: WP_043033279.1

43. Bis-molybdenum cofactor synthase
   Molybdenum cofactor + Adenylated molybdopterin → AMP + Bis-molybdenum cofactor + Cu2+  (cytosol)
   Genes: WP_012480477.1

44. Bis-molybdopterin guanine dinucleotide synthase (single GDP)
   Bis-molybdenum cofactor + GTP + H+ → Bis-molybdopterin mono-guanine dinucleotide + Diphosphate  (cytosol)
   Genes: WP_012480474.1

45. Bis-molybdopterin guanine dinucleotide synthase
   Bis-molybdopterin mono-guanine dinucleotide + GTP + H+ → Bis-molybdopterin guanine dinucleotide + Diphosphate  (cytosol)
   Genes: WP_012480474.1

46. Molybdenum cofactor synthase
   2 H+ + Molybdate + Adenylated molybdopterin → AMP + Cu2+ + H2O + Molybdenum cofactor  (cytosol)
   Genes: WP_012480477.1

47. S-adenosylmethione:2-demthylmenaquinole methyltransferase (menaquinone 8), EC 2.1.1.163
   2-Demethylmenaquinol 8 + S-Adenosyl-L-methionine → S-Adenosyl-L-homocysteine + H+ + Menaquinol 8  (cytosol)
   Genes: WP_012481297.1

48. 4-amino-2-methyl-5-phosphomethylpyrimidine synthetase
   5-amino-1-(5-phospho-D-ribosyl)imidazole + H2O → 4-Amino-2-methyl-5-phosphomethylpyrimidine + 2 Formate + 4 H+  (cytosol)
   Genes: WP_012481195.1

49. Phosphomethylpyrimidine kinase, EC 2.7.4.7
   4-Amino-2-methyl-5-phosphomethylpyrimidine + ATP → 2-Methyl-4-amino-5-hydroxymethylpyrimidine diphosphate + ADP  (cytosol)
   Genes: WP_012479755.1

50. 2-Methyl-4-amino-5-hydroxymethylpyrimidine diphosphatase
   2-Methyl-4-amino-5-hydroxymethylpyrimidine diphosphate + H2O → 4-Amino-2-methyl-5-phosphomethylpyrimidine + H+ + Phosphate  (cytosol)
   Genes: K7574_RS10170

51. 4-amino-2-methyl-5-phosphomethylpyrimidine synthetase
   5-amino-1-(5-phospho-D-ribosyl)imidazole + H2O + NAD+ → 4-Amino-2-methyl-5-phosphomethylpyrimidine + 2 Formate + 3 H+ + NADH  (cytosol)
   Genes: WP_012481195.1

52. Aspartate 1-decarboxylase, EC 4.1.1.15
   L-Aspartate + H+ → Beta-Alanine + CO2  (cytosol)
   Genes: panD

53. Pantothenate synthase, EC 6.3.2.1
   Beta-Alanine + ATP + (R)-Pantoate → AMP + H+ + (R)-Pantothenate + Diphosphate  (cytosol)
   Genes: WP_012479762.1

54. Pantothenate kinase, EC 2.7.1.33
   ATP + (R)-Pantothenate → D-4'-Phosphopantothenate + ADP + H+  (cytosol)
   Genes: K7574_RS01400

55. Phosphopantothenate-cysteine ligase, EC 6.3.2.5
   D-4'-Phosphopantothenate + CTP + L-Cysteine → N-((R)-4-Phosphopantothenoyl)-L-cysteine + CMP + H+ + Diphosphate  (cytosol)
   Genes: WP_012478917.1

56. Phosphopantothenoylcysteine decarboxylase, EC 4.1.1.36
   N-((R)-4-Phosphopantothenoyl)-L-cysteine + H+ → CO2 + Pantetheine 4'-phosphate  (cytosol)
   Genes: WP_012478917.1

57. Pantetheine-phosphate adenylyltransferase, EC 2.7.7.3
   ATP + H+ + Pantetheine 4'-phosphate → Dephospho-CoA + Diphosphate  (cytosol)
   Genes: coaD

58. Dephospho-CoA kinase, EC 2.7.1.24
   ATP + Dephospho-CoA → ADP + CoA + H+  (cytosol)
   Genes: WP_012481101.1

59. Biotin synthase (ala-L producing)
   L-Cysteine + Dethiobiotin → L-Alanine + Biotin + 2 H+  (cytosol)
   Genes: WP_005414796.1

60. Biotin synthase, EC 2.8.1.6
   Dethiobiotin + 2 Sulfur ⇌ Biotin + Hydrogen sulfide  (cytosol)

61. Biotin synthase, EC 2.8.1.6
   S-Adenosyl-L-methionine + Dethiobiotin + Sulfur → Biotin + 5'-Deoxyadenosine + H+ + L-Methionine  (cytosol)
   Genes: WP_005414796.1

62. 5'-deoxyadenosine nuclosidase
   5'-Deoxyadenosine + H2O → 5'-deoxyribose + Adenine  (cytosol)

63. Cyclic pyranopterin monophosphate synthase, EC 4.1.99.18
   GTP + H2O → Cyclic pyranopterin monophosphate + Diphosphate  (cytosol)
   Genes: WP_012480479.1 and WP_043033279.1

64. 3,4-Dihydroxy-2-butanone-4-phosphate synthase, EC 4.1.99.12
   D-Ribulose 5-phosphate → 3,4-dihydroxy-2-butanone 4-phosphate + Formate + H+  (cytosol)
   Genes: WP_012479137.1 or WP_012481360.1

65. Riboflavin synthase, EC 2.5.1.78
   4-(1-D-Ribitylamino)-5-aminouracil + 3,4-dihydroxy-2-butanone 4-phosphate → 6,7-Dimethyl-8-(1-D-ribityl)lumazine + 2 H2O + Phosphate  (cytosol)
   Genes: WP_012479138.1

66. Riboflavin synthase, EC 2.5.1.9
   2 6,7-Dimethyl-8-(1-D-ribityl)lumazine → 4-(1-D-Ribitylamino)-5-aminouracil + Riboflavin  (cytosol)
   Genes: WP_012479136.1 or WP_012479138.1

67. Riboflavin kinase, EC 2.7.1.26
   ATP + Riboflavin → ADP + FMN + H+  (cytosol)
   Genes: WP_012479030.1 or WP_012479506.1

68. FMN adenylyltransferase, EC 2.7.7.2
   ATP + FMN + H+ → FAD + Diphosphate  (cytosol)
   Genes: WP_012479506.1

69. FMN reductase, EC 1.5.1.42
   FMN + H+ + NADH → Reduced FMN + NAD+  (cytosol)
   Genes: WP_005410279.1 or WP_012479981.1 or WP_012480321.1 or WP_012480623.1

70. FMN reductase, EC 1.5.1.39
   FMN + H+ + NADPH → Reduced FMN + NADP+  (cytosol)
   Genes: WP_005410279.1 or WP_012479981.1 or WP_012480321.1

71. Erythrose 4-phosphate dehydrogenase, EC 1.2.1.72
   D-Erythrose 4-phosphate + H2O + NAD+ ⇌ 4-Phospho-D-erythronate + 2 H+ + NADH  (cytosol)
   Genes: gap

72. Erythronate 4-phosphate (4per) dehydrogenase, EC 1.1.1.290
   4-Phospho-D-erythronate + NAD+ ⇌ H+ + NADH + 2-Oxo-3-hydroxy-4-phosphobutanoate  (cytosol)

73. O-Phospho-4-hydroxy-L-threonine:2-oxoglutarate aminotransferase, EC 2.6.1.52
   L-Glutamate + 2-Oxo-3-hydroxy-4-phosphobutanoate ⇌ 2-Oxoglutarate + O-Phospho-4-hydroxy-L-threonine  (cytosol)
   Genes: WP_012480720.1

74. 4-Hydroxy-L-threonine synthase, EC 4.2.3.1
   H2O + O-Phospho-4-hydroxy-L-threonine → 4-Hydroxy-L-threonine + Phosphate  (cytosol)
   Genes: WP_012480027.1

75. 4-Hydroxy-L-threonine kinase, EC 2.7.1
   4-Hydroxy-L-threonine + ATP → ADP + H+ + O-Phospho-4-hydroxy-L-threonine  (cytosol)
   Genes: WP_012480026.1

76. GDP diphosphokinase, EC 2.7.6.5
   ATP + GDP → AMP + H+ + Guanosine 3',5'-bis(diphosphate)  (cytosol)
   Genes: K7574_RS16825 or WP_012481054.1

77. Guanosine-3',5'-bis(diphosphate) 3'-diphosphatase, EC 3.1.7.2
   H2O + Guanosine 3',5'-bis(diphosphate) → GDP + Diphosphate  (cytosol)
   Genes: K7574_RS16825

78. Gamma-glutamylcysteine synthetase, EC 6.3.2.2
   ATP + L-Cysteine + L-Glutamate → ADP + Gamma-L-Glutamyl-L-cysteine + H+ + Phosphate  (cytosol)

79. Glutathione synthetase, EC 6.3.2.3
   ATP + Gamma-L-Glutamyl-L-cysteine + Glycine → ADP + Reduced glutathione + H+ + Phosphate  (cytosol)
   Genes: WP_012481045.1

80. Formaldehyde glutathione ligase (spontaneous), EC 4.4.1.22
   Formaldehyde + Reduced glutathione ⇌ Hydroxymethylglutathione  (cytosol)
   Genes: none (spontaneous)

81. Formaldehyde dehydrogenase, EC 1.1.1, 1.1.1.284
   Hydroxymethylglutathione + NAD+ ⇌ S-Formylglutathione + H+ + NADH  (cytosol)
   Genes: K7574_RS17490

82. S-Formylglutathione hydralase, EC 3.1.2.12
   S-Formylglutathione + H2O → Formate + Reduced glutathione + H+  (cytosol)
   Genes: WP_012481240.1

83. Glutathione oxidoreductase, EC 1.8.1.7
   Oxidized glutathione + H+ + NADPH ⇌ 2 Reduced glutathione + NADP+  (cytosol)
   Genes: WP_012480912.1

84. Glutathione hydralase (periplasmic), EC 3.4.19, 3.4.19.13
   Reduced glutathione + H2O → Cys-Gly + L-Glutamate  (periplasm)
   Genes: WP_012479779.1

85. GTP cyclohydrolase I, EC 3.5.4.16
   GTP + H2O → 2-Amino-4-hydroxy-6-(erythro-1,2,3-trihydroxypropyl)dihydropteridine triphosphate + Formate + H+  (cytosol)
   Genes: WP_012481666.1

86. Dihydroneopterin triphosphate pyrophosphatase, EC 3.6.1.67
   2-Amino-4-hydroxy-6-(erythro-1,2,3-trihydroxypropyl)dihydropteridine triphosphate + H2O → Dihydroneopterin monophosphate + H+ + Diphosphate  (cytosol)
   Genes: K7574_RS19000 or WP_012479160.1 or WP_012481057.1

87. Dihydroneopterin monophosphate dephosphorylase, EC 3.6.1.-
   Dihydroneopterin monophosphate + H2O → Dihydroneopterin + Phosphate  (cytosol)
   Genes: WP_005410519.1 or K7574_RS19000 or WP_012481057.1

88. Dihydroneopterin aldolase reversible, EC 4.1.2.25
   Dihydroneopterin ⇌ 6-hydroxymethyl dihydropterin + Glycolaldehyde  (cytosol)
   Genes: folB

89. 6-hydroxymethyl-dihydropterin pyrophosphokinase, EC 2.7.6.3
   6-hydroxymethyl dihydropterin + ATP → 6-hydroxymethyl-dihydropterin pyrophosphate + AMP + H+  (cytosol)
   Genes: WP_012479761.1

90. GTP cyclohydrolase II (25drapp), EC 3.5.4.25
   GTP + 3 H2O → 2,5-Diamino-6-(ribosylamino)-4-(3H)-pyrimidinone 5'-phosphate + Formate + 2 H+ + Diphosphate  (cytosol)
   Genes: WP_012481360.1

91. Diaminohydroxyphosphoribosylaminopryrimidine deaminase (25drapp), EC 3.5.4.26
   2,5-Diamino-6-(ribosylamino)-4-(3H)-pyrimidinone 5'-phosphate + H+ + H2O → 5-Amino-6-(5'-phosphoribosylamino)uracil + Ammonium  (cytosol)
   Genes: WP_012479132.1

92. 5-amino-6-(5-phosphoribosylamino)uracil reductase, EC 1.1.1.193
   5-Amino-6-(5'-phosphoribosylamino)uracil + H+ + NADPH → 5-Amino-6-(5'-phosphoribitylamino)uracil + NADP+  (cytosol)
   Genes: WP_012479132.1

93. Pyrimidine phosphatase, EC 3.1.3.-
   5-Amino-6-(5'-phosphoribitylamino)uracil + H2O → 4-(1-D-Ribitylamino)-5-aminouracil + Phosphate  (cytosol)
   Genes: WP_012481420.1

94. GTP diphosphokinase, EC 2.7.6.5
   ATP + GTP → AMP + Guanosine 3'-diphosphate 5'-triphosphate + H+  (cytosol)
   Genes: WP_012481054.1

95. Guanosine 3'-diphosphate 5'-triphosphate 3'-diphosphatase, EC 3.1.7.2
   Guanosine 3'-diphosphate 5'-triphosphate + H2O → GTP + Diphosphate  (cytosol)
   Genes: K7574_RS16825

96. Guanosine-5'-triphosphate,3'-diphosphate diphosphatase, EC 3.6.1.40
   Guanosine 3'-diphosphate 5'-triphosphate + H2O → H+ + Phosphate + Guanosine 3',5'-bis(diphosphate)  (cytosol)
   Genes: ppx

97. Hydroxymethylpyrimidine kinase (ATP), EC 2.7.1.49
   4-Amino-5-hydroxymethyl-2-methylpyrimidine + ATP → 4-Amino-2-methyl-5-phosphomethylpyrimidine + ADP + H+  (cytosol)
   Genes: WP_012479755.1 or pdxY

98. Isochorismate synthase, EC 5.4.4.2
   Chorismate ⇌ Isochorismate  (cytosol)
   Genes: WP_012480511.1

99. Isochorismatase, EC 3.3.2.1
   H2O + Isochorismate → 2,3-Dihydro-2,3-dihydroxybenzoate + Pyruvate  (cytosol)
   Genes: WP_012480509.1

100. 2,3-dihydro-2,3-dihydroxybenzoate dehydrogenase, EC 1.3.1.28
   2,3-Dihydro-2,3-dihydroxybenzoate + NAD+ ⇌ 2,3-Dihydroxybenzoate + H+ + NADH  (cytosol)
   Genes: WP_012480506.1

101. 2,3-dihydroxybenzoate adenylate synthase, EC 2.7.7.58
   2,3-Dihydroxybenzoate + ATP + H+ → (2,3-Dihydroxybenzoyl)adenylate + Diphosphate  (cytosol)
   Genes: WP_012480510.1

102. Enterochelin synthase
   3 (2,3-Dihydroxybenzoyl)adenylate + 3 L-seryl-AMP → 6 AMP + Enterochelin + 9 H+  (cytosol)

103. Lipoyl(octanoyl) transferase
   H+ + Octanoyl-ACP (n-C8:0ACP) → Acyl carrier protein + Octanoate (protein bound)  (cytosol)
   Genes: WP_012481287.1

104. Lipoate synthase
   [4Fe-4S] iron-sulfur cluster + 2 S-Adenosyl-L-methionine + H+ + NAD+ + Octanoate (protein bound) → [2Fe-2S] iron-sulfur cluster + 2 5'-Deoxyadenosine + 2 Fe2+ + Lipoate (protein bound) + 2 L-Methionine + NADH  (cytosol)
   Genes: lipA

105. Biotin synthase
   [2Fe-2S] iron-sulfur cluster + S-Adenosyl-L-methionine + Dethiobiotin → [2Fe-1S] desulfurated iron-sulfur cluster + Biotin + 5'-Deoxyadenosine + H+ + L-Methionine  (cytosol)
   Genes: WP_005414796.1

106. SUF [2Fe-2S] regeneration
   [2Fe-1S] desulfurated iron-sulfur cluster + ATP + H2O + SufBCD scaffold complex + SufSE with bound sulfur → ADP + 5 H+ + Phosphate + SufBCD with bound [2Fe-2S] cluster + SufSE sulfur acceptor complex  (cytosol)
   Genes: WP_005408435.1 and K7574_RS13905 and K7574_RS05305 and sufD and sufC

107. SUF [2Fe-2S] Synthesis II
   ATP + FADH2 + 2 Fe2+ + H2O + SufBCD with bound [2Fe-2S] cluster + 2 SufSE with bound sulfur → ADP + FAD + 7 H+ + Phosphate + SufBCD with two bound [2Fe-2S] clusters + 2 SufSE sulfur acceptor complex  (cytosol)

108. SUF [4Fe-4S] Reduction
   FADH2 + 2 H+ + SufBCD with two bound [2Fe-2S] clusters → FAD + SufBCD with bound [4Fe-4S] cluster  (cytosol)
   Genes: WP_005408435.1 and sufD and sufC

109. SUF [4Fe-4S] Transfer
   4 H+ + SufBCD with bound [4Fe-4S] cluster → [4Fe-4S] iron-sulfur cluster + SufBCD scaffold complex  (cytosol)
   Genes: WP_005408435.1 and K7574_RS13175 and sufD and sufC

110. SUF Cysteine desulfuration
   L-Cysteine + SufSE sulfur acceptor complex → L-Alanine + SufSE with bound sulfur  (cytosol)
   Genes: K7574_RS13905 and K7574_RS05305

111. SUF [2Fe-2S] Transfer
   4 H+ + SufBCD with bound [2Fe-2S] cluster → [2Fe-2S] iron-sulfur cluster + SufBCD scaffold complex  (cytosol)
   Genes: WP_005408435.1 and K7574_RS13175 and sufD and sufC

112. Ferrochelatase, EC 4.99.1.1
   Fe2+ + Protoporphyrin → 2 H+ + Protoheme  (cytosol)
   Genes: WP_012481653.1

113. 3-methyl-2-oxobutanoate hydroxymethyltransferase, EC 2.1.2.11
   3-Methyl-2-oxobutanoate + H2O + 5,10-Methylenetetrahydrofolate → 2-Dehydropantoate + 5,6,7,8-Tetrahydrofolate  (cytosol)
   Genes: WP_005409058.1

114. 2-dehydropantoate 2-reductase, EC 1.1.1.169
   2-Dehydropantoate + H+ + NADPH → NADP+ + (R)-Pantoate  (cytosol)
   Genes: ilvC or WP_012481572.1

115. NAD diphosphatase, EC 3.6.1.9
   H2O + NAD+ → AMP + 2 H+ + NMN  (cytosol)
   Genes: nudC or WP_012480755.1

116. Nicotinamide-nucleotide adenylyltransferase, EC 2.7.7.18
   ATP + H+ + NMN → NAD+ + Diphosphate  (cytosol)
   Genes: WP_012478929.1 or WP_024956034.1 or WP_086016255.1

117. NAD kinase, EC 2.7.1.23
   ATP + NAD+ → ADP + H+ + NADP+  (cytosol)
   Genes: WP_005410243.1

118. NAD nucleosidase, EC 3.5.1.-
   H2O + NAD+ → ADPribose + H+ + Nicotinamide  (cytosol)

119. Nicotinamidase, EC 3.5.1.19
   H2O + Nicotinamide → Nicotinate + Ammonium  (cytosol)
   Genes: WP_005411938.1 or WP_012480297.1

120. Nicotinic acid mononucleotide pyrophosphorylase, EC 6.3.4.21
   ATP + H2O + Nicotinate + 5-Phospho-alpha-D-ribose 1-diphosphate → ADP + Nicotinate D-ribonucleotide + Phosphate + Diphosphate  (cytosol)
   Genes: WP_005408036.1

121. NAD synthase (nh3), EC 6.3.1.5
   ATP + Deamino-NAD+ + Ammonium → AMP + H+ + NAD+ + Diphosphate  (cytosol)
   Genes: WP_012481095.1

122. Nmn hydrolysis, EC 3.1.3.5
   H2O + NMN → Phosphate + N Ribosylnicotinamide C11H15N2O5  (extracellular space)
   Genes: queD

123. Naphthoate synthase, EC 4.1.3.36
   O-Succinylbenzoyl-CoA → CoA + 1,4-Dihydroxy-2-naphthoate  (cytosol)
   Genes: WP_012480957.1

124. Pyridoxal kinase, EC 2.7.1.35
   ATP + Pyridoxal → ADP + H+ + Pyridoxal 5'-phosphate  (cytosol)
   Genes: pdxY

125. Pyridoxine kinase, EC 2.7.1.35
   ATP + Pyridoxine → ADP + H+ + Pyridoxine 5'-phosphate  (cytosol)
   Genes: pdxY

126. (L-seryl)adenylate synthase
   ATP + H+ + L-Serine ⇌ Diphosphate + L-seryl-AMP  (cytosol)
   Genes: WP_012480507.1

127. Tyrosine lyase, EC 4.1.99.19
   S-Adenosyl-L-methionine + NADPH + L-Tyrosine → P-Cresol + 5'-Deoxyadenosine + Dehydroglycine + H+ + L-Methionine + NADP+  (cytosol)
   Genes: K7574_RS16515

128. Coproporphyrinogen oxidase (O2 required), EC 1.3.3.3
   Coproporphyrinogen III + 2 H+ + O2 → 2 CO2 + 2 H2O + Protoporphyrinogen IX  (cytosol)
   Genes: WP_012481613.1

129. Protoporphyrinogen oxidase (aerobic), EC 1.3.3.4
   1.5 O2 + Protoporphyrinogen IX → 3 H2O + Protoporphyrin  (cytosol)
   Genes: WP_012479211.1 or WP_012479604.1

130. Oxygen Independent coproporphyrinogen-III oxidase, EC 1.3.99.22
   2 S-Adenosyl-L-methionine + Coproporphyrinogen III → 2 CO2 + 2 5'-Deoxyadenosine + 2 L-Methionine + Protoporphyrinogen IX  (cytosol)
   Genes: WP_012479716.1 or WP_012481164.1

131. Glutamate-1-semialdehyde aminotransferase, EC 5.4.3.8
   L-Glutamate 1-semialdehyde ⇌ 5-Amino-4-oxopentanoate  (cytosol)
   Genes: WP_012481173.1

132. Porphobilinogen synthase, EC 4.2.1.24
   2 5-Amino-4-oxopentanoate → H+ + 2 H2O + Porphobilinogen  (cytosol)
   Genes: hemB

133. Hydroxymethylbilane synthase, EC 4.3.1.8
   H2O + 4 Porphobilinogen → Hydroxymethylbilane + 4 Ammonium  (cytosol)
   Genes: WP_012481329.1

134. Uroporphyrinogen-III synthase, EC 4.2.1.75
   Hydroxymethylbilane → H2O + Uroporphyrinogen III  (cytosol)
   Genes: WP_044569338.1

135. Uroporphyrinogen decarboxylase (uroporphyrinogen III), EC 4.1.1.37
   4 H+ + Uroporphyrinogen III → 4 CO2 + Coproporphyrinogen III  (cytosol)
   Genes: WP_012481016.1

136. Glutamyl-tRNA reductase, EC 1.2.1.70
   L-Glutamyl-tRNA(Glu) + H+ + NADPH → L-Glutamate 1-semialdehyde + NADP+ + TRNA (Glu)  (cytosol)
   Genes: hemA

137. Glutamyl-tRNA synthetase, EC 6.1.1.24
   ATP + L-Glutamate + TRNA (Glu) → AMP + L-Glutamyl-tRNA(Glu) + Diphosphate  (cytosol)
   Genes: WP_012479577.1

Genes: K7574_RS10170, WP_012480026.1, WP_012480027.1, WP_012479292.1, WP_005408051.1, WP_012481297.1, WP_012481195.1, WP_012479132.1, panD, WP_012480477.1, WP_012480474.1, WP_005414796.1, WP_044569544.1, WP_012480479.1, WP_043033279.1, WP_012481613.1, WP_012479716.1, WP_012481164.1, WP_012479137.1, WP_012481360.1, WP_012480506.1, WP_012480510.1, K7574_RS17720, K7574_RS03635, WP_012479252.1, folB, WP_012479732.1, WP_012480920.1, ispH, rpsA, WP_005410519.1, K7574_RS19000, WP_012481057.1, WP_012479160.1, WP_012481101.1, ilvC, WP_012481572.1, K7574_RS06675, WP_012480865.1, gap, K7574_RS17490, WP_012481653.1, WP_012479506.1, WP_005410279.1, WP_012479981.1, WP_012480321.1, WP_012480623.1, WP_012481173.1, K7574_RS16825, WP_012481054.1, hemA, WP_012479577.1, WP_012480912.1, WP_012479779.1, WP_012481045.1, WP_012481666.1, ppx, ubiA, cyoE, WP_012481329.1, WP_012479755.1, pdxY, WP_012479761.1, WP_012480511.1, WP_012480509.1, WP_012481505.1, WP_012481287.1, lipA, WP_005409065.1, ispF, ispD, WP_005409058.1, WP_005410287.1, nudC, WP_012480755.1, WP_005410243.1, WP_012481095.1, WP_005408036.1, WP_012478929.1, WP_024956034.1, WP_086016255.1, queD, WP_005411938.1, WP_012480297.1, nadC, WP_012480957.1, K7574_RS05405, WP_012480720.1, ubiB, WP_012479762.1, WP_012480849.1, WP_012481012.1, WP_005408140.1, WP_012478632.1, WP_012481420.1, K7574_RS01400, hemB, WP_012478917.1, WP_012479211.1, WP_012479604.1, coaD, WP_012479030.1, WP_012479138.1, WP_012479136.1, WP_005408435.1, K7574_RS13905, K7574_RS05305, sufD, sufC, K7574_RS13175, WP_012480507.1, WP_012481240.1, WP_012479140.1, K7574_RS16515, uppS, WP_044569338.1, WP_012481016.1

Subsystem: Cofactor and Prosthetic Group Biosynthesis